1261067.4 (emmamglass/Gardnerella_Pangenome): Purine metabolism
Organism: Gardnerella vaginalis JCP8151A
66 reactions and 72 genes.
The model file names no subsystems; reactions are grouped by the subsystem or pathway that their identifiers have in BiGG, VMH, KEGG or MetaCyc, so a group may be only a fragment of its pathway.
Identifiers like bih:BIP78_1623 are KEGG genes, often of other species, which seem to stand in for this genome's matching genes.

- AMP + H2O → Adenosine + Phosphate in the cytosol. 5'-Nucleotidase (EC 3.1.3.5), encoded by bih:BIP78_1623.
- H2O + Adenosine ⇌ Adenine + beta-D-Ribofuranose in the cytosol. N-Ribosyladenine Ribohydrolase (EC 3.2.2.1, 3.2.2.7), encoded by gvg:HMPREF0421_21146 or gvh:HMPREF9231_1032 or gva:HMPREF0424_1044 or bbv:HMPREF9228_1466.
- PRPP + Adenine → PPi + AMP + H+ in the cytosol. ADENPRIBOSYLTRAN-RXN (EC 2.4.2.7, 2.4.2.8), encoded by gvg:HMPREF0421_20441 or syf:Synpcc7942_2454 or psl:Psta_3613 or gvg:HMPREF0421_20854.
- H2O + AMP ⇌ alpha-D-Ribose 5-phosphate + Adenine in the cytosol. Amp Phosphoribohydrolase (EC 3.2.2.4), encoded by prag:EKN56_03970.
- H2O + Inosine ⇌ HYXN + beta-D-Ribofuranose in the cytosol. Inosinase (EC 3.2.2.1, 3.2.2.2), encoded by gvg:HMPREF0421_21146 or gvh:HMPREF9231_1032 or gva:HMPREF0424_1044 or bbv:HMPREF9228_1466.
- HYXN + PRPP → PPi + H+ + IMP in the cytosol. Hypoxanthine Phosphoribosyltransferase (EC 2.4.2.8), encoded by gvg:HMPREF0421_20441.
- IMP + H2O ⇌ Inosine + Phosphate in the cytosol. 5'-AMP nucleotidase (EC 3.1.3.5, 3.1.3.99), encoded by bih:BIP78_1623.
- H2O + NAD + IMP ⇌ NADH + H+ + XMP in the cytosol. IMP dehydrogenase (EC 1.1.1.205), encoded by gvg:HMPREF0421_20943 or gvh:HMPREF9231_0768.
- XMP + H2O → Xanthosine + Phosphate in the cytosol. Xanthosine 5'-Phosphate Phosphohydrolase (EC 3.1.3.5), encoded by bih:BIP78_1623.
- H2O + Xanthosine ⇌ D-Ribose + XAN in the cytosol. RXN0-363 (EC 3.2.2.1, 3.2.2.8), encoded by gvg:HMPREF0421_21146 or gvh:HMPREF9231_1032 or gva:HMPREF0424_1044 or bbv:HMPREF9228_1466.
- XAN + PRPP → PPi + H+ + XMP in the cytosol. Xmp:Pyrophosphate Phosphoribosyltransferase (EC 2.4.2.22, 2.4.2.8), encoded by gvg:HMPREF0421_20441 or gvh:HMPREF9231_0433.
- ATP + NH3 + XMP → PPi + AMP + 3 H+ + GMP in the cytosol. Gmp Synthetase (EC 6.3.4.1, 6.3.5.2), encoded by gvh:HMPREF9231_0973.
- GMP + H2O ⇌ Guanosine + Phosphate in the cytosol. 5'-AMP nucleotidase (EC 3.1.3.5), encoded by bih:BIP78_1623.
- H2O + Guanosine ⇌ Guanine + beta-D-Ribofuranose in the cytosol. Guanosine ribohydrolase (EC 3.2.2.1), encoded by gvg:HMPREF0421_21146 or gvh:HMPREF9231_1032 or gva:HMPREF0424_1044 or bbv:HMPREF9228_1466.
- Guanine + PRPP → PPi + H+ + GMP in the cytosol. Diphosphate 5-Phospho-Alpha-D-Ribosyltransferase (EC 2.4.2.22, 2.4.2.7, 2.4.2.8), encoded by gvg:HMPREF0421_20441 or syf:Synpcc7942_2454 or psl:Psta_3613 or gvh:HMPREF9231_0433 or gvg:HMPREF0421_20854.
- ATP + H+ + GMP ⇌ ADP + GDP in the cytosol. Guanylate Kinase (EC 2.7.4.8), encoded by gvg:HMPREF0421_20760.
- H2O + ATP + L-Glutamine + XMP → PPi + AMP + L-Glutamate + 3 H+ + GMP in the cytosol. GMP synthase (EC 6.3.5.2), encoded by gvh:HMPREF9231_0973.
- GTP + L-Aspartate + IMP → Phosphate + GDP + 2 H+ + Adenylosuccinate in the cytosol. ADENYLOSUCCINATE-SYNTHASE-RXN (EC 6.3.4.4), encoded by gvh:HMPREF9231_1337.
- Adenylosuccinate ⇌ AMP + Fumarate in the cytosol. 6-N-(1,2-dicarboxyethyl)AMP AMP-lyase (EC 4.3.2.2), encoded by gvg:HMPREF0421_20644.
- SAICAR ⇌ Fumarate + AICAR in the cytosol. 6-N-(1,2-Dicarboxyethyl)Amp Amp-Lyase (EC 4.3.2.2), encoded by gvg:HMPREF0421_20644.
- 10-Formyltetrahydrofolate + AICAR ⇌ FAICAR + Tetrahydrofolate in the cytosol. 10-Formyltetrahydrofolate:5'-phosphoribosyl-5-amino-4- (EC 2.1.2.3), encoded by gvh:HMPREF9231_0718.
- 10-Formyltetrahydrofolate + GAR ⇌ H+ + Tetrahydrofolate + N-Formyl-GAR in the cytosol. Phosphoribosylglycinamide Formyltransferase (EC 2.1.2.2), encoded by gvg:HMPREF0421_20872.
- H2O + ATP + L-Glutamine + N-Formyl-GAR → ADP + Phosphate + L-Glutamate + H+ + 5'-Phosphoribosylformylglycinamidine in the cytosol. Phosphoribosylformylglycinamidine Synthase (EC 6.3.5.3), encoded by gvh:HMPREF9231_0694.
- 5'-Phosphoribosylformylglycinamidine + ATP ⇌ AIR + ADP + Phosphate + H+ in the cytosol. Phosphoribosylformylglycinamidine Cyclo-Ligase (EC 6.3.3.1), encoded by erm:EYR00_11420 or clt:CM240_2724 or gva:HMPREF0424_1033.
- ATP + H2CO3 + AIR → 5-phosphoribosyl-5-carboxyaminoimidazole + ADP + Phosphate + 2 H+ in the cytosol. 5-Amino-1-(5-Phospho-D-Ribosyl)Imidazole:Carbon-Dioxide Ligase (Adp-Forming) (EC 6.3.4.18), encoded by gvg:HMPREF0421_20882.
- FAICAR → H2O + IMP in the cytosol. IMP 1,2-hydrolase (decyclizing) (EC 2.1.2.3, 3.5.4.10), encoded by gvh:HMPREF9231_0718.
- dAMP + H2O → Deoxyadenosine + Phosphate in the cytosol. 2'-Deoxyadenosine 5'-monophosphate phosphohydrolase (EC 3.1.3.5), encoded by bih:BIP78_1623.
- ATP + H+ + dAMP ⇌ dADP + ADP in the cytosol. Atp:Damp Phosphotransferase (EC 2.7.4.11, 2.7.4.3), encoded by gvg:HMPREF0421_21262.
- ADP + trdrd ⇌ H2O + dADP + trdox in the cytosol. 2'-Deoxyadenosine 5'-diphosphate:oxidized-thioredoxin (EC 1.17.4.1), encoded by gva:HMPREF0424_0176 or jpo:G7058_09485 or gvh:HMPREF9231_0189 or mev:Metev_0772.
- Phosphoenolpyruvate + H+ + dADP ⇌ Pyruvate + dATP in the cytosol. dATP:pyruvate 2-O-phosphotransferase (EC 2.7.1.40), encoded by gvg:HMPREF0421_20976.
- Phosphoenolpyruvate + GDP + H+ ⇌ GTP + Pyruvate in the cytosol. GTP:pyruvate 2-O-phosphotransferase (EC 2.7.1.40), encoded by gvg:HMPREF0421_20976.
- Phosphoenolpyruvate + H+ + dGDP ⇌ Pyruvate + dGTP in the cytosol. dATP:pyruvate O2-phosphotransferase (EC 2.7.1.40), encoded by gvg:HMPREF0421_20976.
- H2O + dGTP ⇌ Triphosphate + Deoxyguanosine + H+ in the cytosol. dGTP triphosphohydrolase (EC 3.1.5.1), encoded by gvg:HMPREF0421_20910.
- H2O + dGTP → PPi + 2 H+ + dGMP in the cytosol. 2'-Deoxyguanosine 5'-triphosphate diphosphohydrolase (EC 3.6.1.-, 3.6.1.19), encoded by gvh:HMPREF9231_1158 or cst:CLOST_0588.
- dGMP + H2O → Deoxyguanosine + Phosphate in the cytosol. 2'-Deoxyguanosine 5'-monophosphate phosphohydrolase (EC 3.1.3.5), encoded by bih:BIP78_1623.
- ATP + H+ + dGMP ⇌ ADP + dGDP in the cytosol. Dgmp Phosphotransferase (EC 2.7.4.12, 2.7.4.8), encoded by gvg:HMPREF0421_20760.
- GDP + trdrd ⇌ dGDP + H2O + trdox in the cytosol. 2'-Deoxyguanosine 5'-diphosphate:oxidized-thioredoxin (EC 1.17.4.1), encoded by gva:HMPREF0424_0176 or jpo:G7058_09485 or gvh:HMPREF9231_0189 or mev:Metev_0772.
- ATP + AMP + H+ ⇌ 2 ADP in the cytosol. Adenylokinase (EC 2.7.4.3), encoded by gvg:HMPREF0421_21262.
- PPi → dATP in the cytosol. Deoxyadenosine 5'-Triphosphate:Dna Deoxynucleotidyltransferase (Dna-Directed) (EC 2.7.7.7), encoded by sphd:HY78_02190 or ctrd:SOTOND1_00570 or acg:AWM71_02820 or gvh:HMPREF9231_0002 or gvg:HMPREF0421_20519 or gvg:HMPREF0421_21184 or lsj:LSJ_0813c or gvh:HMPREF9231_1326 or hho:HydHO_0530 or gvg:HMPREF0421_20270 or sti:Sthe_0940 or gvh:HMPREF9231_0991 or gvh:HMPREF9231_0826 or stek:AXG53_12625.
- PPi → dGTP in the cytosol. Deoxyguanosine 5'-Triphosphate:Dna Deoxynucleotidyltransferase (Dna-Directed) (EC 2.7.7.7), encoded by sphd:HY78_02190 or ctrd:SOTOND1_00570 or acg:AWM71_02820 or gvh:HMPREF9231_0002 or gvg:HMPREF0421_20519 or gvg:HMPREF0421_21184 or lsj:LSJ_0813c or gvh:HMPREF9231_1326 or hho:HydHO_0530 or gvg:HMPREF0421_20270 or sti:Sthe_0940 or gvh:HMPREF9231_0991 or gvh:HMPREF9231_0826 or stek:AXG53_12625.
- 5'-Phosphoribosyl-4-carboxy-5-aminoimidazole → 5-phosphoribosyl-5-carboxyaminoimidazole + H+ in the cytosol. 5-carboxyamino-1-(5-phospho-D-ribosyl)imidazole carboxymutase (EC 5.4.99.18), encoded by gvg:HMPREF0421_20883.
- 5-Amino-4-imidazolecarboxyamide + PRPP → AICAR + PPi + H+ in the cytosol. 1-(5'-Phosphoribosyl)-5-Amino-4-Imidazolecarboxamide:Pyrophosphate Phosphoribosyltransferase (EC 2.4.2.7), encoded by syf:Synpcc7942_2454 or psl:Psta_3613 or gvg:HMPREF0421_20854.
- APS + PPi → Sulfate + ATP in the cytosol. Sulfate Adenylyltransferase (EC 2.7.7.4), encoded by azt:TSH58p_03810 or rpe:RPE_1761 or gak:X907_0578 or abq:ABAZ39_06030 or rpd:RPD_1153.
- ATP + APS ⇌ 3-phosphoadenylylsulfate + ADP + H+ in the cytosol. Adenylylsulfate Kinase (EC 2.7.1.25), encoded by azt:TSH58p_03810 or rpe:RPE_1761 or gak:X907_0578 or abq:ABAZ39_06030 or rpd:RPD_1153.
- PPi → ATP in the cytosol. AMP polynucleotidylexotransferase (EC 2.7.7.19, 2.7.7.48, 2.7.7.6), encoded by gvg:HMPREF0421_21208 or gvg:HMPREF0421_21209 or gvg:HMPREF0421_21258 or gvh:HMPREF9231_0803.
- PPi → GTP in the cytosol. Gtp:Rna Guanylyltransferase (Dna-Directed) (EC 2.7.7.48, 2.7.7.6), encoded by gvg:HMPREF0421_21208 or gvg:HMPREF0421_21209 or gvg:HMPREF0421_21258 or gvh:HMPREF9231_0803.
- H2O + L-Glutamine + PRPP → 5-Phosphoribosylamine + PPi + L-Glutamate + H+ in the cytosol. Glutamine Ribosylpyrophosphate 5-Phosphate Amidotransferase (EC 2.4.2.14), encoded by gvg:HMPREF0421_20875.
- ATP + Glycine + 5-Phosphoribosylamine → ADP + Phosphate + H+ + GAR in the cytosol. Phosphoribosylglycinamide Synthetase (EC 6.3.4.13), encoded by gvg:HMPREF0421_20877.
- H2O + ATP → ADP + Phosphate + H+ in the cytosol. 3.6.4.9-RXN (EC 3.6.1.15, 3.6.1.3, 3.6.1.5), encoded by sta:STHERM_c14920 or ntd:EGO55_16250 or cki:Calkr_2296.
- XppppX + H2O → XTP + H+ + XMP in the cytosol. P1,P4-Bis(5'-nucleosyl)-tetraphosphate nucleotidohydrolase (EC 3.6.1.17), encoded by pas:Pars_2202.
- XTP + H2O → PPi + 2 H+ + XMP in the cytosol. XTP pyrophosphohydrolase (EC 3.6.1.-, 3.6.1.19, 3.6.1.66), encoded by gvh:HMPREF9231_1158 or cst:CLOST_0588.
- GppppG + H2O → GTP + H+ + GMP in the cytosol. Bis(5'-Nucleosyl)-Tetraphosphatase (Asymmetrical) (EC 3.6.1.17), encoded by pas:Pars_2202.
- ATP → cAMP + PPi + H+ in the cytosol. Adenylate Cyclase, Nucleus (EC 4.6.1.1), encoded by ter:Tery_3412 or lfs:HFV01_24045 or arp:NIES39_A07050 or aba:Acid345_2395.
- GTP → cGMP + PPi + H+ in the cytosol. Guanylate Cyclase, Nucleus (EC 4.6.1.1, 4.6.1.2), encoded by ter:Tery_3412 or lfs:HFV01_24045 or arp:NIES39_A07050 or aba:Acid345_2395.
- Phosphate → GDP in the cytosol. Polyribonucleotide:Phosphate Guanylyltransferase (EC 2.7.7.8), encoded by gva:HMPREF0424_0213.
- Phosphate → ADP in the cytosol. Polyribonucleotide:Phosphate Adenylyltransferase (EC 2.7.7.8), encoded by gva:HMPREF0424_0213.
- ATP + GTP ⇌ AMP + 2 H+ + Guanosine 5'-triphosphate,3'-diphosphate in the cytosol. Gtp Diphosphokinase (EC 2.7.6.5), encoded by gvh:HMPREF9231_0928.
- Guanosine 5'-triphosphate,3'-diphosphate + H2O → Guanosine 3',5'-bis(diphosphate) + Phosphate + H+ in the cytosol. Guanosine-5'-Triphosphate,3'-Diphosphate Pyrophosphatase (EC 3.6.1.11, 3.6.1.40), encoded by gvg:HMPREF0421_20721.
- H2O + Guanosine 3',5'-bis(diphosphate) → PPi + GDP in the cytosol. Guanosine-3',5'-bis(diphosphate) 3'-pyrophosphohydrolase (EC 3.1.7.2), encoded by gvh:HMPREF9231_0928.
- ATP + L-Aspartate + 5'-Phosphoribosyl-4-carboxy-5-aminoimidazole → ADP + Phosphate + 2 H+ + SAICAR in the cytosol. Phosphoribosylaminoimidazole-Succinocarboxamide Synthetase (EC 6.3.2.6), encoded by gvh:HMPREF9231_0695.
- ATP + APS → Sulfate + H+ + AppppA in the cytosol. APS:ATP adenylyltransferase (EC 2.7.7.53), encoded by satk:SA2016_0839.
- AppppA + H2O ⇌ ATP + AMP + H+ in the cytosol. P1,P4-Bis(5'-Adenosyl)-Tetraphosphate Adenylohydrolase (EC 3.6.1.17, 3.6.1.61), encoded by pas:Pars_2202.
- ATP + ADP → Phosphate + H+ + AppppA in the cytosol. ADP:ATP adenylyltransferase (EC 2.7.7.53), encoded by satk:SA2016_0839.
- dITP + H2O → dIMP + PPi + 2 H+ in the cytosol. 2'-Deoxyinosine-5'-triphosphate pyrophosphohydrolase (EC 3.6.1.-, 3.6.1.19), encoded by gvh:HMPREF9231_1158 or cst:CLOST_0588.
- H2O + GTP → PPi + 2 H+ + GMP in the cytosol. GTP diphosphohydrolase (diphosphate-forming) (EC 3.6.1.19, 3.6.1.8), encoded by gvh:HMPREF9231_1158 or cst:CLOST_0588.
- ITP + H2O → PPi + 2 H+ + IMP in the cytosol. Inosine 5'-triphosphate pyrophosphohydrolase (EC 3.6.1.-, 3.6.1.19, 3.6.1.8), encoded by gvh:HMPREF9231_1158 or cst:CLOST_0588.